One subsystem of KBase model GCF_000317975.2, a genome-scale metabolic model of Carnobacterium maltaromaticum LMA28: 7 reactions and 4 genes.
The model file names no subsystems; reactions are grouped by the subsystem or pathway that their identifiers have in BiGG, VMH, KEGG or MetaCyc, so a group may be only a fragment of its pathway.

1. Undecaprenyl-diphosphate phosphohydrolase, EC 3.6.1.27
   H2O + Bactoprenyl diphosphate → Phosphate + 2 H+ + Undecaprenylphosphate  (cytosol)
   Genes: BN424_RS03180

2. UDPMurAc(oyl-L-Ala-D-gamma-Glu-L-Lys-D-Ala-D-Ala):undecaprenyl-phosphate phospho-N-acetylmuramoyl-pentapeptide-transferase, EC 2.7.8.13
   Undecaprenylphosphate + UDPMurAc(oyl-L-Ala-D-gamma-Glu-L-Lys-D-Ala-D-Ala) ⇌ UMP + MurAc(oyl-L-Ala-D-gamma-Glu-L-Lys-D-Ala-D-Ala)-diphospho- undecaprenol  (cytosol)
   Genes: BN424_RS05530

3. UDP-N-acetylmuramoyl-L-alanyl-gamma-D-glutamyl-meso-2,6-diaminopimeloyl-D-alanyl-D-alanine:undecaprenyl-phosphate phospho-N-acetylmuramoyl-pentapeptide-transferase, EC 2.7.8.13
   Undecaprenylphosphate + UDP-N-acetylmuramoyl-L-alanyl-D-glutamyl-6-carboxy-L-lysyl-D-alanyl- D-alanine ⇌ UMP + Undecaprenyl-diphospho-N-acetylmuramoyl-L-alanyl-D-glutamyl-meso-2-6-diaminopimeloyl-D-alanyl-D-alanine  (cytosol)
   Genes: BN424_RS05530

4. UDP-N-acetyl-D-glucosamine:undecaprenyl-diphospho-N-acetylmuramoyl-L-alanyl-gamma-D-glutamyl-meso-2,6-diaminopimeloyl-D-alanyl-D-alanine 4-beta-N-acetylglucosaminlytransferase, EC 2.4.1.227
   UDP-N-acetylglucosamine + Undecaprenyl-diphospho-N-acetylmuramoyl-L-alanyl-D-glutamyl-meso-2-6-diaminopimeloyl-D-alanyl-D-alanine ⇌ UDP + Undecaprenyl-diphospho-N-acetylmuramoyl--N-acetylglucosamine-L-ala-D-glu-meso-2-6-diaminopimeloyl-D-ala-D-ala  (cytosol)
   Genes: BN424_RS05540

5. Undecaprenyl-diphospho-N-acetylmuramoyl-(N-acetylglucosamine)-, EC 6.3.1.2
   ATP + NH3 + Undecaprenyl-diphospho-N-acetylmuramoyl--N-acetylglucosamine-L-ala-D-glu-meso-2-6-diaminopimeloyl-D-ala-D-ala → ADP + Phosphate + H+ + Undecaprenyl-diphospho-N-acetylmuramoyl-(N-acetylglucosamine)-L-alanyl-D-glutaminyl-meso-2,6-diaminopimeloyl-D-alanyl-D-alanine  (cytosol)
   Genes: BN424_RS09580

6. UDP-N-acetyl-D-glucosamine:N-acetyl-alpha-D-muramyl(oyl-L-Ala-gamma-D-Glu-L-Lys-D-Ala-D-Ala)-diphosphoundecaprenol 4-beta-N-acetylglucosaminlytransferase, EC 2.4.1.227
   UDP-N-acetylglucosamine + MurAc(oyl-L-Ala-D-gamma-Glu-L-Lys-D-Ala-D-Ala)-diphospho- undecaprenol ⇌ UDP + Undecaprenyl-diphospho-N-acetylmuramoyl-(N-acetylglucosamine)-L-alanyl-gamma-D-glutamyl-L-lysyl-D-alanyl-D-alanine  (cytosol)
   Genes: BN424_RS05540

7. Undecaprenyl-diphospho-N-acetylmuramoyl-(N-acetylglucosamine)-L-alanyl-gamma-D-glutamyl-L-lysyl-D-alanyl-D-alanine:ammonia ligase (ADP-forming), EC 6.3.5.-
   ATP + NH3 + Undecaprenyl-diphospho-N-acetylmuramoyl-(N-acetylglucosamine)-L-alanyl-gamma-D-glutamyl-L-lysyl-D-alanyl-D-alanine → ADP + Phosphate + H+ + Undecaprenyl-diphospho-N-acetylmuramoyl-(N-acetylglucosamine)-L-alanyl-D-isoglutaminyl-L-lysyl-D-alanyl-D-alanine  (cytosol)
   Genes: BN424_RS09580

Genes: BN424_RS05540, BN424_RS05530, BN424_RS09580, BN424_RS03180

Subsystem: Peptidoglycan biosynthesis